Cardiolipin Biosynthesis CL(i-12:0/a-17:0/i-20:0/i-18:0) (SMP0050354, PW051262)

Organism: Homo sapiens
Category: Disease

Summary:
Cardiolipin (CL) is an important component of the inner mitochondrial membrane where it constitutes about 20% of the total lipid composition. It is essential for the optimal function of numerous enzymes that are involved in mitochondrial energy metabolism. (Wikipedia) Cardiolipin biosynthesis occurs mainly in the mitochondria, but there also exists an alternative synthesis route for CDP-diacylglycerol that takes place in the endoplasmic reticulum. This second route may supplement this pathway. All membrane-localized enzymes are coloured dark green in the image. First, dihydroxyacetone phosphate (or glycerone phosphate) from glycolysis is used by the cytosolic enzyme glycerol-3-phosphate dehydrogenase [NAD(+)] to synthesize sn-glycerol 3-phosphate. Second, the mitochondrial outer membrane enzyme glycerol-3-phosphate acyltransferase esterifies an acyl-group to the sn-1 position of sn-glycerol 3-phosphate to form 1-acyl-sn-glycerol 3-phosphate (lysophosphatidic acid or LPA). Third, the enzyme 1-acyl-sn-glycerol-3-phosphate acyltransferase converts LPA into phosphatidic acid (PA or 1,2-diacyl-sn-glycerol 3-phosphate) by esterifying an acyl-group to the sn-2 position of the glycerol backbone. PA is then transferred to the inner mitochondrial membrane to continue cardiolipin synthesis. Fourth, magnesium-dependent phosphatidate cytidylyltransferase catalyzes the conversion of PA into CDP-diacylglycerol. Fifth, CDP-diacylglycerol--glycerol-3-phosphate 3-phosphatidyltransferase synthesizes phosphatidylglycerophosphate (PGP). Sixth, phosphatidylglycerophosphatase and protein-tyrosine phosphatase dephosphorylates PGP to form phosphatidylglycerol (PG). Last, cardiolipin synthase catalyzes the synthesis of cardiolipin by transferring a phosphatidyl group from a second CDP-diacylglycerol to PG. It requires a divalent metal cation cofactor. Newly synthesized cardiolipins undergo remodeling, a process carried out by the enzyme tafazzin. A mutated tafazzin gene disrupts this post-synthetic remodeling and causes Barth syndrome (BTHS), an X-linked human disease (PMID: 16973164). BTHS patients seem to lack acyl specificity and consequently, many potential cardiolipin species can exist (PMID: 16226238).

Reactions:
1. NADH + Dihydroxyacetone phosphate + Hydrogen Ion => NAD + Glycerol 3-phosphate; catalysed by Glycerol-3-phosphate dehydrogenase [NAD(+)], cytoplasmic (GPD1)
2. Isododecanoyl-CoA + Glycerol 3-phosphate => Coenzyme A + LPA(i-12:0/0:0); catalysed by Glycerol-3-phosphate acyltransferase 1, mitochondrial (GPAM)
3. LPA(i-12:0/0:0) + Anteisoheptadecanoyl-CoA => Coenzyme A + PA(i-12:0/a-17:0); catalysed by 1-acyl-sn-glycerol-3-phosphate acyltransferase epsilon (AGPAT5)
4. Cytidine triphosphate + PA(i-12:0/a-17:0) => CDP-DG(i-12:0/a-17:0) + Pyrophosphate; catalysed by Phosphatidate cytidylyltransferase 2 (CDS2); EC 2.7.7.41
5. CDP-DG(i-12:0/a-17:0) + Glycerol 3-phosphate => Cytidine monophosphate + PGP(i-12:0/a-17:0); catalysed by CDP-diacylglycerol--glycerol-3-phosphate 3-phosphatidyltransferase, mitochondrial (PGS1); EC 2.7.8.5
6. Water + PGP(i-12:0/a-17:0) => Phosphate + PG(i-12:0/a-17:0); catalysed by Phosphatidylglycerophosphatase and protein-tyrosine phosphatase 1 (PTPMT1)
7. CDP-DG(i-20:0/i-18:0) + PG(i-12:0/a-17:0) => Cytidine monophosphate + CL(i-12:0/a-17:0/i-20:0/i-18:0); catalysed by Cardiolipin synthase (CRLS1)

Linked pathways:
Glycolysis via Dihydroxyacetone phosphate

Proteins:
Phosphatidate cytidylyltransferase 2 (CDS2, O95674); Cardiolipin synthase (CRLS1, Q9UJA2); CDP-diacylglycerol--glycerol-3-phosphate 3-phosphatidyltransferase, mitochondrial (PGS1, Q32NB8); Glycerol-3-phosphate acyltransferase 1, mitochondrial (GPAM, Q9HCL2); Glycerol-3-phosphate dehydrogenase [NAD(+)], cytoplasmic (GPD1, P21695); Phosphatidylglycerophosphatase and protein-tyrosine phosphatase 1 (PTPMT1, Q8WUK0); 1-acyl-sn-glycerol-3-phosphate acyltransferase epsilon (AGPAT5, Q9NUQ2)

Metabolites:
Anteisoheptadecanoyl-CoA; CDP-DG(i-12:0/a-17:0); CDP-DG(i-20:0/i-18:0); CL(i-12:0/a-17:0/i-20:0/i-18:0); Coenzyme A; Cytidine monophosphate; Cytidine triphosphate; Dihydroxyacetone phosphate; Glycerol 3-phosphate; Hydrogen Ion; Isododecanoyl-CoA; LPA(i-12:0/0:0); NAD; NADH; PA(i-12:0/a-17:0); PG(i-12:0/a-17:0); PGP(i-12:0/a-17:0); Phosphate; Pyrophosphate; Water

References:
PMID 16678169, PMID 21173190, PMID 22409430, PMID 18238778, PMID 16460752, PMID 24549054, PMID 7772607, PMID 14702039, PMID 17974005